One subsystem of AGORA2 Escherichia coli DEC15D, a genome-scale metabolic model of Escherichia coli DEC15D, version 2.01: 183 reactions and 3 genes.

- 1-hydroxy S-ibuprofen-glucuronide + Water => 1-hydroxy S-ibuprofen + D-glucuronate + proton in the cytosol. 1-hydroxy S-ibuprofen beta-glucuronidase, encoded by 868209.3.1734_56.peg.
- 1-OH-midazolam-glucuronide + Water => 1-OH-midazolam + D-glucuronate in the cytosol. 1-OH-midazolam-glucuronide beta-glucuronidase, encoded by 868209.3.1734_56.peg.
- 2-hydroxy-atorvastatin-acyl-glucuronide + Water => 2-hydroxy-atorvastatin-acid / ortho-hydroxy-atorvastatin acid + D-glucuronate + proton in the cytosol. 2-hydroxy-atorvastatin-acyl-glucuronide beta-glucuronidase, encoded by 868209.3.1734_56.peg.
- 2-hydroxy-atorvastatin-lactone-glucuronide + Water => 2-hydroxy-atorvastatin-lactone / ortho-hydroxy-atorvastatin lactone + D-glucuronate in the cytosol. 2-hydroxy-atorvastatin-lactone-glucuronide beta-glucuronidase, encoded by 868209.3.1734_56.peg.
- 2-hydroxy S-ibuprofen-glucuronide + Water => 2-hydroxy-S-ibuprofen + D-glucuronate + proton in the cytosol. 2-hydroxy-S-ibuprofen beta-glucuronidase, encoded by 868209.3.1734_56.peg.
- 2-Hydroxy Carbamazepine Glucuronide + Water => 2-Hydroxycarbamazepine + D-glucuronate in the cytosol. 2-Hydroxy Carbamazepine Glucuronide beta-glucuronidase, encoded by 868209.3.1734_56.peg.
- 2-Hydroxymetronidazole Glucuronide + Water => 2-Hydroxymetronidazole + D-glucuronate in the cytosol. 2-Hydroxymetronidazole Glucuronide beta-glucuronidase, encoded by 868209.3.1734_56.peg.
- 3-hydroxy S-ibuprofen-glucuronide + Water => 3-hydroxy S-ibuprofen + D-glucuronate + proton in the cytosol. 3-hydroxy S-ibuprofen beta-glucuronidase, encoded by 868209.3.1734_56.peg.
- 3-Hydroxy Carbamazepine Glucuronide + Water => 3-Hydroxycarbamazepine + D-glucuronate in the cytosol. 3-Hydroxy Carbamazepine Glucuronide beta-glucuronidase, encoded by 868209.3.1734_56.peg.
- 3-Hydroxydesloratadine Glucuronide + Water => 3-Hydroxydesloratadine + D-glucuronate in the cytosol. 3-Hydroxydesloratadine Glucuronide beta-glucuronidase, encoded by 868209.3.1734_56.peg.
- 3-Hydroxy N-Desethylamiodarone Glucuronide (3-Hydroxy_MDEA_Glc) (M15) + Water => 3-Hydroxy N-Desethylamiodarone (3-Hydroxy_MDEA) (M8) + D-glucuronate in the cytosol. 3-Hydroxy N-Desethylamiodarone Glucuronide (3-Hydroxy_MDEA_Glc) (M15) beta-glucuronidase, encoded by 868209.3.1734_56.peg.
- 3-Hydroxymorphinan O-Glucuronide + Water => 3-Hydroxymorphinan + D-glucuronate in the cytosol. 3-Hydroxymorphinan O-Glucuronide beta-glucuronidase, encoded by 868209.3.1734_56.peg.
- 4-Dehydroxytempol 1-O-Glucuronide + Water => 4-Dehydroxytempol + D-glucuronate + proton in the cytosol. 4-Dehydroxytempol 1-O-Glucuronide beta-glucuronidase, encoded by 868209.3.1734_56.peg.
- 4-OH-midazolam-glucuronide + Water => 4-OH-midazolam + D-glucuronate in the cytosol. 4-OH-midazolam-glucuronide beta-glucuronidase, encoded by 868209.3.1734_56.peg.
- 4-Hydroxydiclofenac Glucuronide + Water => 4-Hydroxydiclofenac + D-glucuronate + proton in the cytosol. 4-Hydroxydiclofenac Glucuronide beta-glucuronidase, encoded by 868209.3.1734_56.peg.
- 4-Hydroxybenzyl Ketoprofen Glucuronide + Water => 4-Hydroxybenzyl Ketoprofen + D-glucuronate + proton in the cytosol. 4-Hydroxybenzyl Ketoprofen Glucuronide beta-glucuronidase, encoded by 868209.3.1734_56.peg.
- 4-Hydroxy Levamisole Glucuronide + Water => 4-Hydroxy Levamisole (M1) + D-glucuronate in the cytosol. 4-Hydroxy Levamisole Glucuronide beta-glucuronidase, encoded by 868209.3.1734_56.peg.
- 4-Hydroxymethamphetamine Glucuronide + Water => 4-Hydroxymethamphetamine + D-glucuronate + proton in the cytosol. 4-Hydroxymethamphetamine Glucuronide beta-glucuronidase, encoded by 868209.3.1734_56.peg.
- 4-Hydroxypropranolol Glucuronide + Water => 4-Hydroxypropanolol + D-glucuronate in the cytosol. 4-Hydroxypropranolol Glucuronide beta-glucuronidase, encoded by 868209.3.1734_56.peg.
- 4-Hydroxy Triazolam Glucuronide + Water => 4-Hydroxytriazolam + D-glucuronate in the cytosol. 4-Hydroxy Triazolam Glucuronide beta-glucuronidase, encoded by 868209.3.1734_56.peg.
- 4-Hydroxyvoriconazole Glucuronide + Water => 4-Hydroxyvoriconazole + D-glucuronate + proton in the cytosol. 4-Hydroxyvoriconazole Glucuronide beta-glucuronidase, encoded by 868209.3.1734_56.peg.
- 5,6-Dihydro-5-fluorouracil + Nicotinamide adenine dinucleotide phosphate <=> 5-Fluorouracil + proton + Nicotinamide adenine dinucleotide phosphate - reduced in the cytosol. Dihydrouracil Dehydrogenase (NADP) (5,6-dihydro-fluorouracil), encoded by 868209.3.2395_36.peg.
- 5-hydroxy-fluvastatin-glucuronide + Water => 5-hydroxy-fluvastatin + D-glucuronate in the cytosol. 5-hydroxy-fluvastatin-glucuronide beta-glucuronidase, encoded by 868209.3.1734_56.peg.
- 5-Hydroxy-Sulfapyridine-O-Glucuronide + Water => 5-Hydroxy-Sulfapyridine + D-glucuronate + proton in the cytosol. 5-Hydroxy-Sulfapyridine-O-Glucuronide beta-glucuronidase, encoded by 868209.3.1734_56.peg.
- 6-beta-OH-gliclazide-glucuronide + Water => 6-beta-OH-gliclazide + D-glucuronate in the cytosol. 6-beta-OH-gliclazide-glucuronide beta-glucuronidase, encoded by 868209.3.1734_56.peg.
- 6-hydroxy-fluvastatin-glucuronide + Water => 6-hydroxy-fluvastatin + D-glucuronate in the cytosol. 6-hydroxy-fluvastatin-glucuronide beta-glucuronidase, encoded by 868209.3.1734_56.peg.
- 7-beta-OH-gliclazide-glucuronide + Water => 7-beta-OH-gliclazide + D-glucuronate in the cytosol. 7-beta-OH-gliclazide beta-glucuronidase, encoded by 868209.3.1734_56.peg.
- 7-hydroxy-Efavirenz Glucuronide + Water => 7-hydroxy-Efavirenz + D-glucuronate + proton in the cytosol. 7-hydroxy-Efavirenz Glucuronide beta-glucuronidase, encoded by 868209.3.1734_56.peg.
- 8,14-Dihydroxyefavirenz Glucuronide + Water => 8,14-Dihydroxyefavirenz + D-glucuronate + proton in the cytosol. 8 14-Dihydroxyefavirenz Glucuronide beta-glucuronidase, encoded by 868209.3.1734_56.peg.
- 8-hydroxy-Efavirenz Glucuronide + Water => 8-hydroxy-Efavirenz + D-glucuronate + proton in the cytosol. 8-hydroxy-Efavirenz Glucuronide beta-glucuronidase, encoded by 868209.3.1734_56.peg.
- Acetaminophen glucuronide + Water => acetaminophen/ paracetamol + D-glucuronate in the cytosol. Acetaminophen glucuronide beta-glucuronidase, encoded by 868209.3.1734_56.peg.
- Acetaminophen Glucuronide + Water => acetaminophen/ paracetamol + D-glucuronate in the cytosol. Acetaminophen Glucuronide beta-glucuronidase, encoded by 868209.3.1734_56.peg.
- Acetyl 4-Aminobenzoylglycine Glucuronide + Water => Acetyl 4-Aminobenzoylglycine + D-glucuronate in the cytosol. Acetyl 4-Aminobenzoylglycine Glucuronide beta-glucuronidase, encoded by 868209.3.1734_56.peg.
- O2 [periplasm] + R788 (Fostamatinib) [periplasm] => Carbon dioxide [periplasm] + proton [cytosol] + hydrogenphosphate [cytosol] + R406 [periplasm]. Glycerone Phosphate Phosphohydrolase (Fostamatinib), periplasmatic, no gene assigned.
- 4-Hydroxyalprazolam Glucuronide + Water => 4-Hydroxyalprazolam + D-glucuronate in the cytosol. 4-Hydroxyalprazolam Glucuronide beta-glucuronidase, encoded by 868209.3.1734_56.peg.
- Alpha-Hydroxyalprazolam Glucuronide + Water => Alpha-Hydroxyalprazolam + D-glucuronate in the cytosol. Alpha-Hydroxyalprazolam Glucuronide beta-glucuronidase, encoded by 868209.3.1734_56.peg.
- Desmethylalfentanil Glucuronide (AM14 Glucuronide) + Water => Desmethylalfentanil (AM14) + D-glucuronate + proton in the cytosol. Desmethylalfentanil Glucuronide (AM14 Glucuronide) beta-glucuronidase, encoded by 868209.3.1734_56.peg.
- AM1c-glucuronide (cyclosporine) + Water => AM1c (cyclosporine) + D-glucuronate in the cytosol. AM1c-glucuronide (cyclosporine) beta-glucuronidase, encoded by 868209.3.1734_56.peg.
- N-(4-Hydroxyphenyl)Propanamide Glucuronide (AM5 Glucuronide) + Water => N-(4-Hydroxyphenyl)Propanamide (AM5) + D-glucuronate + proton in the cytosol. N-(4-Hydroxyphenyl)Propanamide Glucuronide (AM5 Glucuronide) beta-glucuronidase, encoded by 868209.3.1734_56.peg.
- Desmethylnoralfentanil Glucuronide (AM6 Glucuronide) + Water => Desmethylnoralfentanil (AM6) + D-glucuronate + proton in the cytosol. Desmethylnoralfentanil Glucuronide (AM6 Glucuronide) beta-glucuronidase, encoded by 868209.3.1734_56.peg.
- Carboxylamiodarone Glucuronide (M19) + Water => Carboxylamiodarone (M12) + D-glucuronate + proton in the cytosol. Carboxylamiodarone Glucuronide (M19) beta-glucuronidase, encoded by 868209.3.1734_56.peg.
- Amiodarone Glucuronide (M16) + Water => Amiodarone + D-glucuronate + proton in the cytosol. Amiodarone Glucuronide (M16) beta-glucuronidase, encoded by 868209.3.1734_56.peg.
- Amantadine M6 Glucuronide + Water => Oxidation Product Of M3 M6 + D-glucuronate in the cytosol. Amantadine M6 Glucuronide beta-glucuronidase, encoded by 868209.3.1734_56.peg.
- 4-Aminobenzoylglycine Glucuronide + Water => 4-Aminobenzoylglycine + D-glucuronate in the cytosol. 4-Aminobenzoylglycine Glucuronide beta-glucuronidase, encoded by 868209.3.1734_56.peg.
- atorvastatin-acyl-glucuronide / G2 => atorvastatin-lactone + D-glucuronate in the cytosol. atorvastatin-acyl-glucuronide / G2 beta-glucuronidase, encoded by 868209.3.1734_56.peg.
- atorvastatin-ether-glucuronide -G1 + 2 Water => atorvastatin-acid + 2 D-glucuronate in the cytosol. atorvastatin-ether-glucuronide -G1 beta-glucuronidase, encoded by 868209.3.1734_56.peg.
- atorvastatin-lactone-ether-glucuronide / G3 + Water => atorvastatin-lactone + D-glucuronate in the cytosol. atorvastatin-lactone-ether-glucuronide / G3 beta-glucuronidase, encoded by 868209.3.1734_56.peg.
- Bis-(P-Hydroxy-Phenyl)-Pyridyl-2-Methane Glucuronide + Water => (Bis-(P-Hydroxyphenyl)-Pyridyl-2-Methane + D-glucuronate + proton in the cytosol. Bis-(P-Hydroxy-Phenyl)-Pyridyl-2-Methane Glucuronide beta-glucuronidase, encoded by 868209.3.1734_56.peg.
- BILR M10 + Water => BILR 355 + D-glucuronate + proton in the cytosol. BILR M10 beta-glucuronidase, encoded by 868209.3.1734_56.peg.
- BILR M12 + Water => BILR M7 + D-glucuronate + proton in the cytosol. BILR M12 beta-glucuronidase, encoded by 868209.3.1734_56.peg.
- BILR M15 + Water => BILR M14 + D-glucuronate + proton in the cytosol. BILR M15 beta-glucuronidase, encoded by 868209.3.1734_56.peg.
- BILR M16 + Water => BILR 355 + D-glucuronate + proton in the cytosol. BILR M16 beta-glucuronidase, encoded by 868209.3.1734_56.peg.
- Bosentan Glucuronide + Water => Bosentan + D-glucuronate + proton in the cytosol. Bosentan Glucuronide beta-glucuronidase, encoded by 868209.3.1734_56.peg.
- Benzoic Acid Glucuronide + Water => benzoate + D-glucuronate + proton in the cytosol. Benzoic Acid Glucuronide beta-glucuronidase, encoded by 868209.3.1734_56.peg.
- Chloramphenicol [periplasm] + proton [cytosol] + Nicotinamide adenine dinucleotide phosphate - reduced [cytosol] <=> Water [cytosol] + Nicotinamide adenine dinucleotide phosphate [cytosol] + Nitrosochloramphenicol [periplasm]. Chloramphenicol Microbiota nitroreduction, periplasmatic, no gene assigned.
- S-carboxy ibuprofen glucuronide + Water => S-carboxy ibuprofen + D-glucuronate + proton in the cytosol. S-carboxy ibuprofen beta-glucuronidase, encoded by 868209.3.1734_56.peg.
- Carbamazepine Glucuronide + Water => Carbamazepine + D-glucuronate in the cytosol. Carbamazepine Glucuronide beta-glucuronidase, encoded by 868209.3.1734_56.peg.
- 4 proton [cytosol] + 0.5 O2 [cytosol] + Ubiquinol-8 [cytosol] => Water [cytosol] + 4 proton [periplasm] + Ubiquinone-8 [cytosol]. Cytochrome Cbb3 oxidase (Ubiquinol), periplasmatic, no gene assigned.
- CD6168 Glucuronide + Water => CD6168 + D-glucuronate + 2 proton in the cytosol. CD6168 Glucuronide beta-glucuronidase, encoded by 868209.3.1734_56.peg.
- Chloramphenicol 3-Glucuronide + Water => Chloramphenicol + D-glucuronate in the cytosol. Chloramphenicol 3-Glucuronide beta-glucuronidase, encoded by 868209.3.1734_56.peg.
- Carboxycelecoxib Glucuronide + Water => Carboxycelecoxib + D-glucuronate + proton in the cytosol. Carboxycelecoxib Glucuronide beta-glucuronidase, encoded by 868209.3.1734_56.peg.
- Celecoxib Glucuronide + Water => Celecoxib + D-glucuronate in the cytosol. Celecoxib Glucuronide beta-glucuronidase, encoded by 868209.3.1734_56.peg.
- Clopidogrel Acyl-Beta-D-Glucuronide + Water => Clopidogrel Carboxylic Acid + D-glucuronate in the cytosol. Clopidogrel Acyl-Beta-D-Glucuronide beta-glucuronidase, encoded by 868209.3.1734_56.peg.
- cerivastatin-M1-glucuronide + Water => cerivastatin-M1 + D-glucuronate in the cytosol. cerivastatin-M1-glucuronide beta-glucuronidase, encoded by 868209.3.1734_56.peg.
- cerivastatin-M23-glucuronide + Water => cerivastatin-M23 + D-glucuronate in the cytosol. cerivastatin-M23-glucuronide beta-glucuronidase, encoded by 868209.3.1734_56.peg.
- Clonazepam [periplasm] + 3 proton [cytosol] + 3 Nicotinamide adenine dinucleotide phosphate - reduced [cytosol] <=> 7-Aminoclonazepam [periplasm] + 2 Water [cytosol] + 3 Nicotinamide adenine dinucleotide phosphate [cytosol]. Clonazepam Microbiota nitroreduction, periplasmatic, no gene assigned.
- Deaminated Amiodarone Glucuronide (M14) + Water => Deaminated Amiodarone (M5) + D-glucuronate in the cytosol. Deaminated Amiodarone Glucuronide (M14) beta-glucuronidase, encoded by 868209.3.1734_56.peg.
- Diclofenac Acyl Glucuronide + Water => Diclofenac + D-glucuronate + proton in the cytosol. Diclofenac Acyl Glucuronide beta-glucuronidase, encoded by 868209.3.1734_56.peg.
- Di-N-Desethylamiodarone Glucuronide Conjugate (DDEA_Glc) + Water => Di-N-Desethylamiodarone (DDEA) + D-glucuronate in the cytosol. Di-N-Desethylamiodarone Glucuronide Conjugate (DDEA_Glc) beta-glucuronidase, encoded by 868209.3.1734_56.peg.
- Desmethylastemozole Glucuronide + Water => Desmethylastemizole + D-glucuronate in the cytosol. Desmethylastemozole Glucuronide beta-glucuronidase, encoded by 868209.3.1734_56.peg.
- Digoxin 16-Glucuronide + Water => Digoxin + D-glucuronate + proton in the cytosol. Digoxin 16-Glucuronide beta-glucuronidase, encoded by 868209.3.1734_56.peg.
- Deleobuvir Glucuronide + Water => Deleobuvir + D-glucuronate + 2 proton in the cytosol. Deleobuvir Glucuronide beta-glucuronidase, encoded by 868209.3.1734_56.peg.
- Donepezil Metabolite M11 + Water => 6-O-Desmethyldonepezil + D-glucuronate in the cytosol. Donepezil Metabolite M11 beta-glucuronidase, encoded by 868209.3.1734_56.peg.
- Donepezil Metabolite M12 + Water => 5-O-Desmethyl Donepezil + D-glucuronate in the cytosol. Donepezil Metabolite M12 beta-glucuronidase, encoded by 868209.3.1734_56.peg.
- Donepezil Metabolite M13 + Water => Donepezil Metabolite M9 + D-glucuronate in the cytosol. Donepezil Metabolite M13 beta-glucuronidase, encoded by 868209.3.1734_56.peg.
- Donepezil Metabolite M14 + Water => Donepezil Metabolite M9 + D-glucuronate in the cytosol. Donepezil Metabolite M14 beta-glucuronidase, encoded by 868209.3.1734_56.peg.
- Etravarine Dihydroxylated Glucuronide + Water => Etravarine Dihydroxylated (M4, M5, M6) + D-glucuronate + proton in the cytosol. Etravarine Dihydroxylated Glucuronide beta-glucuronidase, encoded by 868209.3.1734_56.peg.
- Dihydroxyvoriconazole Glucuronide + Water => Dihydroxyvoriconazole + D-glucuronate + proton in the cytosol. Dihydroxyvoriconazole Glucuronide beta-glucuronidase, encoded by 868209.3.1734_56.peg.
- Dextrorphan O-Glucuronide + Water => Dextrorphan + D-glucuronate + proton in the cytosol. Dextrorphan O-Glucuronide beta-glucuronidase, encoded by 868209.3.1734_56.peg.
- Efavirenz Glucuronide + Water => Efavirenz + D-glucuronate + proton in the cytosol. Efavirenz Glucuronide beta-glucuronidase, encoded by 868209.3.1734_56.peg.
- Eltrombopag Glucuronide (M2) + Water => Eltrombopag + D-glucuronate + proton in the cytosol. Eltrombopag Glucuronide (M2) beta-glucuronidase, encoded by 868209.3.1734_56.peg.
- Eltrombopag M4 (Glucuronide Conjugate) + Water => D-glucuronate + proton + Sb_Y (Intermediate Of M4) in the cytosol. Eltrombopag M4 (Glucuronide Conjugate) beta-glucuronidase, encoded by 868209.3.1734_56.peg.
- 17beta-estradiol 3-glucosiduronic acid + Water => Estradiol c + D-glucuronate + proton in the cytosol. Estradiol-17-glucuronide beta-glucuronidase, encoded by 868209.3.1734_56.peg.
- 16-Glucuronide-estriol + Water => Estriol c + D-glucuronate + proton in the cytosol. Estriol-16-glucuronide beta-glucuronidase, encoded by 868209.3.1734_56.peg.
- estrone 3-glucosiduronic acid + Water => Estrone cytosol + D-glucuronate + proton in the cytosol. Estrone-3-glucuronide beta-glucuronidase, encoded by 868209.3.1734_56.peg.
- Ezetimibe Glucuronide + Water => Ezetimibe + D-glucuronate in the cytosol. Ezetimibe Glucuronide beta-glucuronidase, encoded by 868209.3.1734_56.peg.
- 5-Fluorocytosine + Water + proton => 5-Fluorouracil + Ammonium in the cytosol. Cytosine Deaminase (5-Fluorocytosine), encoded by 868209.3.136.peg.
- 5-Fluorocytosine + Water + proton => 5-Fluorouracil + Ammonium in the periplasm. Cytosine Deaminase (5-Fluorocytosine), periplasmatic, no gene assigned.
- fluvstatin-glucuronide + Water => fluvastatin + D-glucuronate in the cytosol. fluvstatin-glucuronide beta-glucuronidase, encoded by 868209.3.1734_56.peg.
- des-isopropyl-dihydro-fluvastatin-tetranor-glucuronide + Water => des-isopropyl-dihydro-fluvastatin-tetranor + D-glucuronate in the cytosol. des-isopropyl-dihydro-fluvastatin-tetranor-glucuronide beta-glucuronidase, encoded by 868209.3.1734_56.peg.
- Galantamine Glucuronide + Water => D-glucuronate + Galantamine in the cytosol. Galantamine Glucuronide beta-glucuronidase, encoded by 868209.3.1734_56.peg.
- Gemfibrozil 1-O-Beta-Glucuronide + Water => D-glucuronate + Gemfibrozil + proton in the cytosol. Gemfibrozil 1-O-Beta-Glucuronide beta-glucuronidase, encoded by 868209.3.1734_56.peg.
- M3 Glucuronide + Water => D-glucuronate + Gemfibrozil M3 (Benzoic Acid Metabolite) + proton in the cytosol. M3 Glucuronide beta-glucuronidase, encoded by 868209.3.1734_56.peg.
- M2 Glucuronide + Water => D-glucuronate + Gemfibrozil M2 (Benzyl Alcohol Metabolite) + proton in the cytosol. M2 Glucuronide beta-glucuronidase, encoded by 868209.3.1734_56.peg.
- M1 Glucuronide + Water => D-glucuronate + Gemfibrozil M1 (4-Ring Hydroxylated Metabolite) + proton in the cytosol. M1 Glucuronide beta-glucuronidase, encoded by 868209.3.1734_56.peg.
- glucuronide-thiomethyl-acetaminophen conjugate + Water => D-glucuronate + thiomethyl-conjugate-acetaminophen in the cytosol. glucuronide-thiomethyl-acetaminophen conjugate beta-glucuronidase, encoded by 868209.3.1734_56.peg.
- ATP [cytosol] + Water [cytosol] + potassium [periplasm] => ADP [cytosol] + proton [periplasm] + potassium [cytosol] + hydrogenphosphate [cytosol]. H+/K+ Gastric/Non-Gastric P-ATPase And ABC ATPase, periplasmatic (EC 3.6.3.10, 3.6.3.12), no gene assigned.
- Water + Hesperetin 3,7-Diglucuronide => D-glucuronate + Hesperetin 7-O-Glucuronide (Aglycone Of Hesperidin) in the cytosol. Hesperetin 3 7-Diglucuronide beta-glucuronidase, encoded by 868209.3.1734_56.peg.
- Water + Hesperetin 7-O-Glucuronide (Aglycone Of Hesperidin) => D-glucuronate + Hesperetin in the cytosol. Hesperetin 7-O-Glucuronide (Aglycone Of Hesperidin) beta-glucuronidase, encoded by 868209.3.1734_56.peg.
- Water + Hesperetin 3,7-Diglucuronide => D-glucuronate + Hesperetin 3-O-Glucuronide (Aglycone Of Hesperidin) in the cytosol. Hesperetin 3 7-Diglucuronide beta-glucuronidase, encoded by 868209.3.1734_56.peg.
- Water + Hesperetin 3-O-Glucuronide (Aglycone Of Hesperidin) => D-glucuronate + Hesperetin in the cytosol. Hesperetin 3-O-Glucuronide (Aglycone Of Hesperidin) beta-glucuronidase, encoded by 868209.3.1734_56.peg.
- Water + Hesperetin 3-O-Glucuronide 7-Sulfate => D-glucuronate + proton + Hesperetin 7-O-Sulfate in the cytosol. Hesperetin 3-O-Glucuronide 7-Sulfate beta-glucuronidase, encoded by 868209.3.1734_56.peg.
- Water + Hesperetin 7-O-Glucuronide 3-Sulfate => D-glucuronate + proton + Hesperetin 3-O-Sulfate in the cytosol. Hesperetin 7-O-Glucuronide 3-Sulfate beta-glucuronidase, encoded by 868209.3.1734_56.peg.
- Water + ibuprofen acyl glucuronide => D-glucuronate + proton + ibuprofen-S in the cytosol. ibuprofen acyl glucuronide beta-glucuronidase, encoded by 868209.3.1734_56.peg.
- Water + Indomethacin Glucuronide => D-glucuronate + proton + Indomethacin in the cytosol. Indomethacin Glucuronide beta-glucuronidase, encoded by 868209.3.1734_56.peg.
- Water + Indanyl Glucuronide M1 => D-glucuronate + proton + Indinavir in the cytosol. Indanyl Glucuronide M1 beta-glucuronidase, encoded by 868209.3.1734_56.peg.
- Water + Isosorbide 5-Mononitrate 2-Beta-D-Glucuronide => D-glucuronate + Isosorbide 5-Mononitrate in the cytosol. Isosorbide 5-Mononitrate 2-Beta-D-Glucuronide beta-glucuronidase, encoded by 868209.3.1734_56.peg.
- Water + Ketoprofen Glucuronide => D-glucuronate + proton + Ketoprofen (2-(3-Benzoylphenyl)Propionic Acid) in the cytosol. Ketoprofen Glucuronide beta-glucuronidase, encoded by 868209.3.1734_56.peg.
- Water + Losartan-N1-glucuronide => D-glucuronate + proton + Losartan in the cytosol. Losartan-N1-glucuronide beta-glucuronidase, encoded by 868209.3.1734_56.peg.
- Water + Losartan-M4 (glucuronide derivative) => D-glucuronate + proton + Losartan-E3174/ losartan-M6 in the cytosol. Losartan-M4 (glucuronide derivative) beta-glucuronidase, encoded by 868209.3.1734_56.peg.
- Water + Losartan-N2-glucuronide / Losartan-M7 => D-glucuronate + proton + Losartan in the cytosol. Losartan-N2-glucuronide / Losartan-M7 beta-glucuronidase, encoded by 868209.3.1734_56.peg.
- Water + Midazolam-Glucuronide => D-glucuronate + proton + Midazolam in the cytosol. Midazolam-glucuronide beta-glucuronidase, encoded by 868209.3.1734_56.peg.
- Water + Midazolam Glucuronide => D-glucuronate + Midazolam in the cytosol. Midazolam Glucuronide beta-glucuronidase, encoded by 868209.3.1734_56.peg.
- Water + Misonidazole Glucuronide => D-glucuronate + Misonidazole in the cytosol. Misonidazole Glucuronide beta-glucuronidase, encoded by 868209.3.1734_56.peg.
- Water + Morphine 3-Glucuronide => D-glucuronate + proton + Morphine in the cytosol. Morphine 3-Glucuronide beta-glucuronidase, encoded by 868209.3.1734_56.peg.
- Water + Morphine 6-Glucuronide => D-glucuronate + proton + Morphine in the cytosol. Morphine 6-Glucuronide beta-glucuronidase, encoded by 868209.3.1734_56.peg.
- Water + Metronidazole Beta-D-Glucuronide => D-glucuronate + Metronidazole in the cytosol. Metronidazole Beta-D-Glucuronide beta-glucuronidase, encoded by 868209.3.1734_56.peg.
- Water + Nisoldipine (M5) Glucuronide => D-glucuronate + proton + Nisoldipine (M5) in the cytosol. Nisoldipine (M5) Glucuronide beta-glucuronidase, encoded by 868209.3.1734_56.peg.
- Water + proton + Norverapamil Glucuronide => D-glucuronate + Norverapamil in the cytosol. Norverapamil Glucuronide beta-glucuronidase, encoded by 868209.3.1734_56.peg.
- Norverapamil [cytosol] => Norverapamil [periplasm]. beta-glucuronidase reaction product export Norverapamil, periplasmatic, no gene assigned.
- 3 proton [periplasm] + 3 Nicotinamide adenine dinucleotide phosphate - reduced [cytosol] + Nitrazepam, Benzalin, Neozepam [periplasm] <=> 7-Amino Nitrozepam [periplasm] + 2 Water [periplasm] + 3 Nicotinamide adenine dinucleotide phosphate [cytosol]. Nitrazepam Microbiota nitroreduction, periplasmatic, no gene assigned.
- N-Hydroxylated Phenacetin Glucuronide + Water => N-Hydroxylated Phenacetin + D-glucuronate in the cytosol. N-Hydroxylated Phenacetin Glucuronide beta-glucuronidase, encoded by 868209.3.1734_56.peg.
- Water + O-Desmethylepigalantamine Glucuronide => D-glucuronate + O-Desmethylepigalantamine in the cytosol. O-Desmethylepigalantamine Glucuronide beta-glucuronidase, encoded by 868209.3.1734_56.peg.
- Water + O-Desmethylgalantamine Glucuronide => D-glucuronate + O-Desmethylgalantamine in the cytosol. O-Desmethylgalantamine Glucuronide beta-glucuronidase, encoded by 868209.3.1734_56.peg.
- Water + Etravarine Monohydroxylated Glucuronide (M7) => D-glucuronate + proton + Etravarine Monohydroxylated (M1, M2, M3) in the cytosol. Etravarine Monohydroxylated Glucuronide (M7) beta-glucuronidase, encoded by 868209.3.1734_56.peg.
- Water + Phenobarbital O-Glucuronide => D-glucuronate + P-Hydroxyphenobarbital in the cytosol. Phenobarbital O-Glucuronide beta-glucuronidase, encoded by 868209.3.1734_56.peg.
- Water + 3-(3-Hydroxyphenyl)Propionate Glucuronide => D-glucuronate + p-hydroxyphenylpropionic acid in the cytosol. 3-(3-Hydroxyphenyl)Propionate Glucuronide beta-glucuronidase, encoded by 868209.3.1734_56.peg.
- Water + Phenacetin Glucuronide => N-Hydroxylated Phenacetin + D-glucuronate in the cytosol. Phenacetin Glucuronide beta-glucuronidase, encoded by 868209.3.1734_56.peg.
- Water + Probenecid Acyl Beta-D-Glucuronide => D-glucuronate + proton + Probenecid in the cytosol. Probenecid Acyl Beta-D-Glucuronide beta-glucuronidase, encoded by 868209.3.1734_56.peg.
- Water + Prontosil Glucuronide => D-glucuronate + Prontosil in the cytosol. Prontosil Glucuronide beta-glucuronidase, encoded by 868209.3.1734_56.peg.
- Water + Propranolol Glucuronide => D-glucuronate + Propranolol in the cytosol. Propranolol Glucuronide beta-glucuronidase, encoded by 868209.3.1734_56.peg.
- Water + Paroxetine Mii Glucuronide => D-glucuronate + proton + Paroxetine Mii in the cytosol. Paroxetine Mii Glucuronide beta-glucuronidase, encoded by 868209.3.1734_56.peg.
- Water + Paroxetine Mi Glucuronide => D-glucuronate + proton + Paroxetine Mi in the cytosol. Paroxetine Mi Glucuronide beta-glucuronidase, encoded by 868209.3.1734_56.peg.
- 2 Water + pitavastatin-glucuronide => 2 D-glucuronate + 2 proton + pitavastatin in the cytosol. pitavastatin-glucuronide beta-glucuronidase, encoded by 868209.3.1734_56.peg.
- Water + pravastatin glucuronide => D-glucuronate + pravastatin in the cytosol. pravastatin glucuronide beta-glucuronidase, encoded by 868209.3.1734_56.peg.
- Water + Lactam N-Glucuronide Of R406 => D-glucuronate + proton + R406 in the cytosol. Lactam N-Glucuronide Of R406 beta-glucuronidase, encoded by 868209.3.1734_56.peg.
- Water + Glucuronide R529 => D-glucuronate + proton + R529 in the cytosol. Glucuronide R529 beta-glucuronidase, encoded by 868209.3.1734_56.peg.
- Water + regorafenib-N-ß-glucuronide => D-glucuronate + proton + Regorafenib in the cytosol. Regorafenib-glucuronide beta-glucuronidase, encoded by 868209.3.1734_56.peg.
- Water + Repaglinide Acyl-Beta-D-Glucuronide => D-glucuronate + proton + Repaglinide in the cytosol. Repaglinide Acyl-Beta-D-Glucuronide beta-glucuronidase, encoded by 868209.3.1734_56.peg.
- Water + SKF 104557 Carbamyl Glucuronide => Carbon dioxide + D-glucuronate + proton + SKF 104557 (N-Despropyl Ropinirole) in the cytosol. SKF 104557 Carbamyl Glucuronide beta-glucuronidase, encoded by 868209.3.1734_56.peg.
- Water + SKF 96990 Glucuronide => D-glucuronate + SKF 96990 in the cytosol. SKF 96990 Glucuronide beta-glucuronidase, encoded by 868209.3.1734_56.peg.
- Water + SKF 89124 Glucuronide => D-glucuronate + Hydroxy Ropinirole in the cytosol. SKF 89124 Glucuronide beta-glucuronidase, encoded by 868209.3.1734_56.peg.
- 2 Water + rosuvastatin-glucuronide => 2 D-glucuronate + 2 proton + rosuvastatin in the cytosol. rosuvastatin-glucuronide beta-glucuronidase, encoded by 868209.3.1734_56.peg.
- R-6-Hydroxywarfarin Glucuronate + Water => R-6-Hydroxywarfarin + D-glucuronate + 2 proton in the cytosol. R-6-Hydroxywarfarin Glucuronate beta-glucuronidase, encoded by 868209.3.1734_56.peg.
- R-7-Hydroxy Warfarin Glucuronate + Water => R-7-Hydroxywarfarin + D-glucuronate + 2 proton in the cytosol. R-7-Hydroxy Warfarin Glucuronate beta-glucuronidase, encoded by 868209.3.1734_56.peg.
- R-8-Hydroxywarfarin Glucuronate + Water => R-8-Hydroxywarfarin + D-glucuronate + 2 proton in the cytosol. R-8-Hydroxywarfarin Glucuronate beta-glucuronidase, encoded by 868209.3.1734_56.peg.
- Water + SCH 488128 => Ezetimibe + D-glucuronate in the cytosol. SCH 488128 beta-glucuronidase, encoded by 868209.3.1734_56.peg.
- Water + SCH 57871 Glucuronide => D-glucuronate + SCH 57871 in the cytosol. SCH 57871 Glucuronide beta-glucuronidase, encoded by 868209.3.1734_56.peg.
- 2-Demethylmenaquinol 8 [cytosol] + selenate [periplasm] => 2-Demethylmenaquinone 8 [cytosol] + Water [periplasm] + selenite [periplasm]. Selenate reductase (2-demethylmenaquinone), periplasmatic, no gene assigned.
- Menaquinol 8 [cytosol] + selenate [periplasm] => Water [periplasm] + Menaquinone 8 [cytosol] + selenite [periplasm]. Selenate reductase (Menaquinol), periplasmatic, no gene assigned.
- Water + Nw 1689 Acyl Glucuronide => D-glucuronate + proton + Nw 1689 (N-Dealkylated Safinamide) in the cytosol. Nw 1689 Acyl Glucuronide beta-glucuronidase, encoded by 868209.3.1734_56.peg.
- Water + Sulfathiazole Glucuronide => D-glucuronate + Sulfathiazole in the cytosol. Sulfathiazole Glucuronide beta-glucuronidase, encoded by 868209.3.1734_56.peg.
- Water + simvastatin-acyl-glucuronide => D-glucuronate + proton + simvastatin dihydroxy acid form in the cytosol. simvastatin-acyl-glucuronide beta-glucuronidase, encoded by 868209.3.1734_56.peg.
- Water + 2-Sulfamoylacetylphenol Glucuronide => D-glucuronate + proton + 2-Sulfamoylacetylphenol in the cytosol. 2-Sulfamoylacetylphenol Glucuronide beta-glucuronidase, encoded by 868209.3.1734_56.peg.
- Water + SN38 glucuronide => D-glucuronate + proton + SN-38 in the cytosol. SN38 glucuronide beta-glucuronidase, encoded by 868209.3.1734_56.peg.
- Water + Sulfinpyrazone Glucuronide => D-glucuronate + Sulfinpyrazone in the cytosol. Sulfinpyrazone Glucuronide beta-glucuronidase, encoded by 868209.3.1734_56.peg.
- Water + Sulfinpyrazone Sulfone Glucuronide => D-glucuronate + Sulfinpyrazone Sulfone in the cytosol. Sulfinpyrazone Sulfone Glucuronide beta-glucuronidase, encoded by 868209.3.1734_56.peg.
- Water + Sitagliptin M3 (Ether Glucuronide Conjugate Of A Hydroxylated Derivative) => D-glucuronate + Sitagliptin in the cytosol. Sitagliptin M3 (Ether Glucuronide Conjugate Of A Hydroxylated Derivative) beta-glucuronidase, encoded by 868209.3.1734_56.peg.
- Water + proton + Sitagliptin M4 (N-Carbomyl Glucuronide Conjugate) => Carbon dioxide + D-glucuronate + Sitagliptin in the cytosol. Sitagliptin M4 (N-Carbomyl Glucuronide Conjugate) beta-glucuronidase, encoded by 868209.3.1734_56.peg.
- S-4-Hydroxywarfarin Glucuronate + Water => S-4-Hydroxywarfarin + D-glucuronate + 2 proton in the cytosol. S-4-Hydroxywarfarin Glucuronate beta-glucuronidase, encoded by 868209.3.1734_56.peg.
- S-6-Hydroxywarfarin Glucuronate + Water => S-6-Hydroxywarfarin + D-glucuronate + 2 proton in the cytosol. S-6-Hydroxywarfarin Glucuronate beta-glucuronidase, encoded by 868209.3.1734_56.peg.
- Water + N-(2-Methyl-3-Chlorophenyl)-Anthranilic Acid => D-glucuronate + proton + Tolfenamic Acid in the cytosol. N-(2-Methyl-3-Chlorophenyl)-Anthranilic Acid beta-glucuronidase, encoded by 868209.3.1734_56.peg.
- Water + Troglitazone Glucuronide => D-glucuronate + Troglitazone in the cytosol. Troglitazone Glucuronide beta-glucuronidase, encoded by 868209.3.1734_56.peg.
- 2 proton [periplasm] + Nicotinamide adenine dinucleotide - reduced [cytosol] + Nicotinamide adenine dinucleotide phosphate [cytosol] => 2 proton [cytosol] + Nicotinamide adenine dinucleotide [cytosol] + Nicotinamide adenine dinucleotide phosphate - reduced [cytosol]. NAD(P) transhydrogenase, periplasmatic (EC 1.6.1.1), no gene assigned.
- Water + N-(2-Hydroxymethyl-3-Chlorophenyl)-Anthranilic Acid => D-glucuronate + proton + Tolfenamic Acid 2 in the cytosol. N-(2-Hydroxymethyl-3-Chlorophenyl)-Anthranilic Acid beta-glucuronidase, encoded by 868209.3.1734_56.peg.
- Water + N-(2-Hydroxymethyl-3-Chloro-4-Hydroxyphenyl)-Anthranilic Acid => D-glucuronate + proton + Tolfenamic Acid 2A in the cytosol. N-(2-Hydroxymethyl-3-Chloro-4-Hydroxyphenyl)-Anthranilic Acid beta-glucuronidase, encoded by 868209.3.1734_56.peg.
- Water + N-(2-Formyl-3-Chlorophenyl) Anthranilic Acid => D-glucuronate + proton + Tolfenamic Acid 3 in the cytosol. N-(2-Formyl-3-Chlorophenyl) Anthranilic Acid beta-glucuronidase, encoded by 868209.3.1734_56.peg.
- Water + Tolfenamic Acid M4A => D-glucuronate + proton + Tolfenamic Acid 1A in the cytosol. Tolfenamic Acid M4A beta-glucuronidase, encoded by 868209.3.1734_56.peg.
- Water + N-(2-Methyl-3- Chloro-4-Hydroxyphenyl)-Anthranilic Acid => D-glucuronate + proton + Tolfenamic Acid 1A in the cytosol. N-(2-Methyl-3- Chloro-4-Hydroxyphenyl)-Anthranilic Acid beta-glucuronidase, encoded by 868209.3.1734_56.peg.
- Water + Tolfenamic Acid M5A => D-glucuronate + Tolfenamic Acid 1B in the cytosol. Tolfenamic Acid M5A beta-glucuronidase, encoded by 868209.3.1734_56.peg.
- Water + Tolfenamic Acid M5B => D-glucuronate + N-(2-Methyl-3-Chloro-5-Hydroxyphenyl)-Anthranilic Acid in the cytosol. Tolfenamic Acid M5B beta-glucuronidase, encoded by 868209.3.1734_56.peg.
- Water + N-(2-Methyl-3-Chloro-5-Hydroxyphenyl)-Anthranilic Acid => D-glucuronate + proton + Tolfenamic Acid 1B in the cytosol. N-(2-Methyl-3-Chloro-5-Hydroxyphenyl)-Anthranilic Acid beta-glucuronidase, encoded by 868209.3.1734_56.peg.
- Water + N-(2-Carboxy-3-Chlorophenyl)-Anthranilic Acid => D-glucuronate + proton + Tolfenamic Acid 4 in the cytosol. N-(2-Carboxy-3-Chlorophenyl)-Anthranilic Acid beta-glucuronidase, encoded by 868209.3.1734_56.peg.
- Water + N-(2-Methyl-3-Chloro-4-Metoxyphenyl)-Anthranilic Acid => D-glucuronate + proton + Tolfenamic Acid 1X in the cytosol. N-(2-Methyl-3-Chloro-4-Metoxyphenyl)-Anthranilic Acid beta-glucuronidase, encoded by 868209.3.1734_56.peg.
- Water + Telmisartan Glucuronide => D-glucuronate + proton + Telmisartan in the cytosol. Telmisartan Glucuronide beta-glucuronidase, encoded by 868209.3.1734_56.peg.
- Water + Tolcapone N-Acetyl Amino Glucuronide => D-glucuronate + Tolcapone N-Acetyl Amino Metabolite in the cytosol. Tolcapone N-Acetyl Amino Glucuronide beta-glucuronidase, encoded by 868209.3.1734_56.peg.
- Water + Tolcapone Amine Glucuronide => D-glucuronate + Tolcapone Amine Derivative in the cytosol. Tolcapone Amine Glucuronide beta-glucuronidase, encoded by 868209.3.1734_56.peg.
- Water + Tolcapone 3-Beta-D-Glucuronide => D-glucuronate + Tolcapone in the cytosol. Tolcapone 3-Beta-D-Glucuronide beta-glucuronidase, encoded by 868209.3.1734_56.peg.
- Water + Tempol 1-O-Glucuronide And 4-O-Glucoside => D-glucuronate + proton + Tempol 4-O-Glucoside in the cytosol. Tempol 1-O-Glucuronide And 4-O-Glucoside beta-glucuronidase, encoded by 868209.3.1734_56.peg.
- Water + Tempol 4-O-Glucuronide => D-glucuronate + proton + Tempol Hydroxylamine in the cytosol. Tempol 4-O-Glucuronide beta-glucuronidase, encoded by 868209.3.1734_56.peg.
- Water + thiomethyl-sulphoxide-acetaminophen-glucuronide => D-glucuronate + thiomethyl-sulphoxide-conjugate-acetaminophen in the cytosol. thiomethyl-sulphoxide-acetaminophen-glucuronide beta-glucuronidase, encoded by 868209.3.1734_56.peg.
- 2 S-Adenosyl-L-homocysteine + Eltrombopag M3 (Glucuronide Conjugate) + 4 proton + 2 Nicotinamide adenine dinucleotide - reduced => 2 S-Adenosyl-L-methionine + D-glucuronate + 2 Nicotinamide adenine dinucleotide + Sb-611855 (Intermediate Of M3) in the cytosol. Eltrombopag M3 (Glucuronide Conjugate) beta-glucuronidase, encoded by 868209.3.1734_56.peg.
- S-Adenosyl-L-methionine + glucuronide-conjugate of 3-methoxy-acetaminophen + Water => 3-methoxy-acetaminophen + S-Adenosyl-L-homocysteine + D-glucuronate + proton in the cytosol. glucuronide-conjugate of 3-methoxy-acetaminophen beta-glucuronidase, encoded by 868209.3.1734_56.peg.

Subsystem: Drug metabolism